iAH991_rebuilt (Unsaif/metabolic_modelling_advancements): Capsular Polysaccharide Biosynthesis
Organism: Bacteroides thetaiotaomicron VPI-5482
14 reactions and 42 genes.

- (2-Aminoethyl)phosphonate + pyruvate <=> L-Alanine + phosphonoacetaldehyde in the cytosol. 2-aminoethylphosphonate:pyruvate aminotransferase (EC 2.6.1.37), encoded by BT_1718. PMID 12904299.
- H2O + D-Mannose 6-phosphate + Phosphoenolpyruvate => phosphate + 2-keto-3-deoxy-D-glycero-D-galactononic acid 9-phosphate in the cytosol. 2-keto-3-deoxy-d-glycero-d-galacto-9-phosphonononic acid (KDN-9-P) synthase (EC 2.5.1.56), encoded by BT_1714. PMID 18804026.
- H2O + 2-keto-3-deoxy-D-glycero-D-galactononic acid 9-phosphate => phosphate + 2-keto-3-deoxy-D-glycero-D-galactononic acid in the cytosol. 2-keto-3deoxy-D-glycero-D-galactononic acid phosphohydrolase, encoded by BT_1713. PMID 18804026.
- CTP + 2-keto-3-deoxy-D-glycero-D-galactononic acid => Diphosphate + CMP-3-deoxy-D-glycero-D-galacto-nonulosonic acid in the cytosol. CMP-3-deoxy-D-glycero-D-galacto-nonulosonic acid (CMP-KDN) synthetase, encoded by BT_1715. PMID 18804026.
- (2-Aminoethyl)phosphonate + CMP-3-deoxy-D-glycero-D-galacto-nonulosonic acid + GDP-L-fucose + dTDP-L-rhamnose + UDP-N-acetyl-D-mannosaminouronate => Capsule polysaccharide (B.thetaiotaomicron specific) in the cytosol. Capsular polysaccharide synthesis (B. thetaiotaomicron specific), encoded by BT_0033 and BT_0378 and BT_0381 and BT_0382 and BT_0391 and BT_0394 and BT_0598 and BT_1343 and BT_1346 and BT_1355 and BT_1644 and BT_1653 and BT_1708 and BT_1722 and BT_2872. PMID 12904299, 18804026, 15774760, 17579514, 18263721, 19403529.
- H2O [cytosol] + ATP(4-) [cytosol] + Capsule polysaccharide (B.thetaiotaomicron specific) [cytosol] => H+ [cytosol] + phosphate [cytosol] + ADP [cytosol] + Capsule polysaccharide (B.thetaiotaomicron specific) [extracellular space]. Capsule polysaccharide (B.thetaiotaomicron specific) export, encoded by BT_0057 and BT_0398 and BT_0481 and BT_0613 and BT_1356 and BT_2863. PMID 17579514.
- H+ + dTTP + D-Glucose 1-phosphate => Diphosphate + dTDPglucose in the cytosol. glucose-1-phosphate thymidylyltransferase (EC 2.7.7.24), encoded by BT_0463 or BT_2017.
- dTDPglucose => H2O + dTDP-4-dehydro-6-deoxy-D-glucose in the cytosol. dTDPglucose 4,6-dehydratase (EC 4.2.1.46), encoded by BT_0466 or BT_1350 or BT_2016 or BT_2880.
- dTDP-4-dehydro-6-deoxy-D-glucose => dTDP-4-dehydro-6-deoxy-L-mannose in the cytosol. dTDP-4-dehydrorhamnose 3,5-epimerase (EC 5.1.3.13), encoded by BT_0464 or BT_0828 or BT_1349 or BT_1338.
- H+ + NADPH + dTDP-4-dehydro-6-deoxy-L-mannose => NADP+ + dTDP-L-rhamnose in the cytosol. dTDP-4-dehydrorhamnose reductase (EC 1.1.1.133), encoded by BT_0725 or BT_0465 or BT_1730.
- Phosphoenolpyruvate <=> 3-Phosphonopyruvate in the cytosol. phosphoenolpyruvate mutase (EC 5.4.2.9), encoded by BT_1720. PMID 12904299.
- H+ + 3-Phosphonopyruvate => phosphonoacetaldehyde + CO2 in the cytosol. phosphonopyruvate decarboxylase (EC 4.1.1.82), encoded by BT_1719. PMID 12904299.
- H2O + 2 NAD+ + UDP-N-acetyl-D-mannosamine => 3 H+ + 2 NADH + UDP-N-acetyl-D-mannosaminouronate in the cytosol. UDP-N-acetyl-D-mannosamine oxidoreductase (EC 1.1.1.336), encoded by BT_0602. PMID 17579514.
- H+ + UDP-D-glucuronate => CO2 + UDP-alpha-D-xylose(2-) in the cytosol. UDP-D-glucuronate decarboxylase (EC 4.1.1.35), encoded by BT_1059. PMID 21804000.